One subsystem of Lactobacillus plantarum strain RI-029 (Tjmoutinho/Lactobacillus), a genome-scale metabolic model of Lactiplantibacillus plantarum: 4 reactions and 4 genes.
The model file names no subsystems; reactions are grouped by the subsystem or pathway that their identifiers have in BiGG, VMH, KEGG or MetaCyc, so a group may be only a fragment of its pathway.

1. N-Acetyl-beta-alanine amidohydrolase, EC 3.5.1.21
   H2O + N-Acetyl-beta-alanine <=> Acetate + beta-Alanine  (cytosol)
   Genes: 1590_._624_._peg_._2969

2. 3-aminopropanal:NAD+ oxidoreductase, EC 1.2.1.-, 1.2.1.19, 1.2.1.3
   NADH + 2 H+ + beta-Alanine <=> H2O + NAD + 3-Aminopropanal  (cytosol)
   Genes: 1590_._624_._peg_._2466

3. beta-alanyl-CoA ammonia-lyase (acryloyl-CoA-forming), EC 4.3.1.6
   beta-Alanyl-CoA <=> NH3 + Acrylyl-CoA  (cytosol)
   Genes: 1590_._624_._peg_._2021

4. L-aspartate 1-carboxy-lyase (beta-alanine-forming), EC 4.1.1.11, 4.1.1.15
   L-Aspartate + H+ => CO2 + beta-Alanine  (cytosol)
   Genes: 1590_._624_._peg_._520

Genes: 1590_._624_._peg_._2969, 1590_._624_._peg_._2021, 1590_._624_._peg_._520, 1590_._624_._peg_._2466

Subsystem: beta-Alanine metabolism